# Microbial metabolism in diverse environments - Klebsiella pneumoniae KCTC 2242 (part 3 of 3)
KEGG pathway kpo01120
Organism: Klebsiella pneumoniae KCTC 2242 (Prokaryotes > Bacteria > Enterobacteria > Klebsiella)
Projected from a reference pathway through KEGG orthologs, so not all of it need apply to this organism.
Only part of this genome's gene assignments is listed here.

Further reactions:
* Ethanol <=> Acetaldehyde. Ethanol + NADP+ <=> Acetaldehyde + NADPH + H+ (R00746, EC 1.1.1.2). Catalysed by alcohol/geraniol dehydrogenase (NADP+): KPN2242_01510; alcohol dehydrogenase (NADP+): KPN2242_23195.
* Ethanol <=> Acetaldehyde. Ethanol + NAD+ <=> Acetaldehyde + NADH + H+ (R00754, EC 1.1.1.1). Catalysed by alcohol dehydrogenase: KPN2242_24075; S-(hydroxymethyl)glutathione dehydrogenase / alcohol dehydrogenase: KPN2242_12690; acetaldehyde dehydrogenase / alcohol dehydrogenase: KPN2242_14015; alcohol dehydrogenase, propanol-preferring: KPN2242_12185.
* D-Fructose 1-phosphate <=> Glycerone phosphate. D-Fructose 1-phosphate <=> Glycerone phosphate + D-Glyceraldehyde (R02568, EC 4.1.2.13). Catalysed by fructose-bisphosphate aldolase, class II: KPN2242_04145, KPN2242_19900, KPN2242_24020; fructose-bisphosphate aldolase, class I: KPN2242_15800.
* D-Glucose 1-phosphate <=> alpha-D-Glucose. D-Glucose 1-phosphate + H2O <=> alpha-D-Glucose + Orthophosphate (R00947, EC 3.1.3.10). Catalysed by glucose-1-phosphatase: KPN2242_08195; glucose-1-phosphatase: KPN2242_23935.
* alpha-D-Glucose <=> beta-D-Glucose (R01602, EC 5.1.3.3). Catalysed by aldose 1-epimerase: galM (KPN2242_06620).
* D-Glucono-1,5-lactone <=> D-Gluconic acid. D-Glucono-1,5-lactone + H2O <=> D-Gluconic acid (R01519, EC 3.1.1.17). Catalysed by gluconolactonase: KPN2242_22980.
* beta-D-Glucose <=> beta-D-Glucose 6-phosphate. ATP + beta-D-Glucose <=> ADP + beta-D-Glucose 6-phosphate (R01600, EC 2.7.1.2). Catalysed by glucokinase: glk (KPN2242_16780).
* alpha-D-Glucose <=> alpha-D-Glucose 6-phosphate. ATP + alpha-D-Glucose <=> ADP + alpha-D-Glucose 6-phosphate (R01786, EC 2.7.1.2). Catalysed by glucokinase: glk.
* D-Glucose 1-phosphate <=> alpha-D-Glucose 6-phosphate (R00959, EC 5.4.2.2). Catalysed by phosphoglucomutase: KPN2242_06390.
* Butanal <=> Butanoyl-CoA. Butanal + CoA + NAD+ <=> Butanoyl-CoA + NADH + H+ (R01172, EC 1.2.1.10). Catalysed by acetaldehyde dehydrogenase / alcohol dehydrogenase: KPN2242_14015; acetaldehyde dehydrogenase: KPN2242_13545.
* myo-Inositol <=> 2,4,6/3,5-Pentahydroxycyclohexanone. myo-Inositol + NAD+ <=> 2,4,6/3,5-Pentahydroxycyclohexanone + NADH + H+ (R01183, EC 1.1.1.18). Catalysed by myo-inositol 2-dehydrogenase / D-chiro-inositol 1-dehydrogenase: KPN2242_01470, KPN2242_05315.
* 2,4,6/3,5-Pentahydroxycyclohexanone <=> 3D-3,5/4-Trihydroxycyclohexane-1,2-dione. 2,4,6/3,5-Pentahydroxycyclohexanone <=> 3D-3,5/4-Trihydroxycyclohexane-1,2-dione + H2O (R02782, EC 4.2.1.44). Catalysed by inosose dehydratase: KPN2242_01480, KPN2242_05300, KPN2242_11865.
* 3D-3,5/4-Trihydroxycyclohexane-1,2-dione <=> 5-Deoxy-D-glucuronate. 3D-3,5/4-Trihydroxycyclohexane-1,2-dione + H2O <=> 5-Deoxy-D-glucuronate (R08603, EC 3.7.1.22). Catalysed by 3D-(3,5/4)-trihydroxycyclohexane-1,2-dione acylhydrolase (decyclizing): KPN2242_01465.
* 5-Deoxy-D-glucuronate <=> 2-Deoxy-5-keto-D-gluconic acid (R08503, EC 5.3.1.30). Catalysed by 5-deoxy-glucuronate isomerase: KPN2242_01445.
* 2-Deoxy-5-keto-D-gluconic acid <=> 2-Deoxy-5-keto-D-gluconic acid 6-phosphate. 2-Deoxy-5-keto-D-gluconic acid + ATP <=> 2-Deoxy-5-keto-D-gluconic acid 6-phosphate + ADP (R05661, EC 2.7.1.92). Catalysed by 5-dehydro-2-deoxygluconokinase: KPN2242_01460.
* Benzoyl phosphate <=> Benzoate. Benzoyl phosphate + H2O <=> Benzoate + Orthophosphate (R01421, EC 3.6.1.7). Catalysed by acylphosphatase: KPN2242_08080.
* D-Glucuronate <=> D-Fructuronate (R01482, EC 5.3.1.12). Catalysed by glucuronate isomerase: KPN2242_20735.
* Pyridoxine <=> Pyridoxal. Pyridoxine + NADP+ <=> Pyridoxal + NADPH + H+ (R01708, EC 1.1.1.65). Catalysed by pyridoxine 4-dehydrogenase: KPN2242_19315.
* Pyridoxamine <=> Pyridoxal. Pyridoxamine + H2O + Oxygen <=> Pyridoxal + Ammonia + Hydrogen peroxide (R01710, EC 1.4.3.5). Catalysed by pyridoxamine 5'-phosphate oxidase: KPN2242_12805.
* Pyridoxine <=> Pyridoxal. Pyridoxine + Oxygen <=> Pyridoxal + Hydrogen peroxide (R01711, EC 1.4.3.5). Catalysed by pyridoxamine 5'-phosphate oxidase: KPN2242_12805.
* L-Homoserine <=> O-Phospho-L-homoserine. ATP + L-Homoserine <=> ADP + O-Phospho-L-homoserine (R01771, EC 2.7.1.39). Catalysed by homoserine kinase: KPN2242_02435.
* O-Phospho-L-homoserine <=> L-Threonine. O-Phospho-L-homoserine + H2O <=> L-Threonine + Orthophosphate (R01466, EC 4.2.3.1). Catalysed by threonine synthase: KPN2242_02440.
* L-Threonine <=> Glycine. L-Threonine <=> Glycine + Acetaldehyde (R00751, EC 4.1.2.48). Catalysed by threonine aldolase: KPN2242_07585.
* L-Homoserine <=> L-Aspartate 4-semialdehyde. L-Homoserine + NAD+ <=> L-Aspartate 4-semialdehyde + NADH + H+ (R01773, EC 1.1.1.3). Catalysed by bifunctional aspartokinase / homoserine dehydrogenase 1: thrA; bifunctional aspartokinase / homoserine dehydrogenase 2: metL.
* L-Homoserine <=> L-Aspartate 4-semialdehyde. L-Homoserine + NADP+ <=> L-Aspartate 4-semialdehyde + NADPH + H+ (R01775, EC 1.1.1.3). Catalysed by bifunctional aspartokinase / homoserine dehydrogenase 1: thrA; bifunctional aspartokinase / homoserine dehydrogenase 2: metL.
* L-Homoserine <=> O-Succinyl-L-homoserine. Succinyl-CoA + L-Homoserine <=> CoA + O-Succinyl-L-homoserine (R01777, EC 2.3.1.46). Catalysed by homoserine O-succinyltransferase/O-acetyltransferase: KPN2242_00010.
* Pectin <=> Pectate. Pectin + n H2O <=> n Methanol + Pectate (R02362, EC 3.1.1.11). Catalysed by pectinesterase: KPN2242_06750.
* 4-(4-Deoxy-alpha-D-gluc-4-enuronosyl)-D-galacturonate <=> 5-Dehydro-4-deoxy-D-glucuronate. 4-(4-Deoxy-alpha-D-gluc-4-enuronosyl)-D-galacturonate <=> 2 5-Dehydro-4-deoxy-D-glucuronate (R04382, EC 4.2.2.6). Catalysed by oligogalacturonide lyase: KPN2242_19285.
* L-Rhamnose <=> L-Rhamnulose (R02437, EC 5.3.1.14). Catalysed by L-rhamnose isomerase: KPN2242_24105.
* L-Rhamnulose <=> L-Rhamnulose 1-phosphate. ATP + L-Rhamnulose <=> ADP + L-Rhamnulose 1-phosphate (R03014, EC 2.7.1.5). Catalysed by rhamnulokinase: rhaB (KPN2242_24110).
* L-Rhamnulose 1-phosphate <=> (S)-Lactaldehyde + Glycerone phosphate. L-Rhamnulose 1-phosphate <=> Glycerone phosphate + (S)-Lactaldehyde (R02263, EC 4.1.2.19). Catalysed by rhamnulose-1-phosphate aldolase: KPN2242_24100.
* (S)-Lactaldehyde <=> (S)-Lactate. (S)-Lactaldehyde + NAD+ + H2O <=> (S)-Lactate + NADH + H+ (R01446, EC 1.2.1.22). Catalysed by lactaldehyde dehydrogenase / glycolaldehyde dehydrogenase: KPN2242_10290.
* (S)-Lactate <=> Pyruvate. (S)-Lactate + NAD+ <=> Pyruvate + NADH + H+ (R00703, EC 1.1.1.27). Catalysed by L-lactate dehydrogenase: KPN2242_11030.
* L-Rhamnonate <=> 2-Dehydro-3-deoxy-L-rhamnonate. L-Rhamnonate <=> 2-Dehydro-3-deoxy-L-rhamnonate + H2O (R03774, EC 4.2.1.90). Catalysed by L-rhamnonate dehydratase: KPN2242_16355.
* 2-Dehydro-3-deoxy-L-rhamnonate <=> (S)-Lactaldehyde. 2-Dehydro-3-deoxy-L-rhamnonate <=> (S)-Lactaldehyde + Pyruvate (R02261, EC 4.1.2.53). Catalysed by 2-dehydro-3-deoxy-L-rhamnonate aldolase: KPN2242_16345.
* D-Mannonate <=> D-Fructuronate. D-Mannonate + NAD+ <=> D-Fructuronate + NADH + H+ (R02454, EC 1.1.1.57). Catalysed by fructuronate reductase: KPN2242_10740.
* epsilon-Caprolactone <=> 6-Hydroxyhexanoic acid. epsilon-Caprolactone + H2O <=> 6-Hydroxyhexanoic acid (R03751, EC 3.1.1.17). Catalysed by gluconolactonase: KPN2242_22980.
* 4-Hydroxyphenylacetate <=> 3,4-Dihydroxyphenylacetate. 4-Hydroxyphenylacetate + Oxygen + NADH + H+ <=> 3,4-Dihydroxyphenylacetate + NAD+ + H2O (R02698, EC 1.14.14.9). Catalysed by 4-hydroxyphenylacetate 3-monooxygenase: KPN2242_02035; flavin reductase (NADH): hpaC (KPN2242_02030).
* N-Succinyl-LL-2,6-diaminoheptanedioate <=> LL-2,6-Diaminoheptanedioate. N-Succinyl-LL-2,6-diaminoheptanedioate + H2O <=> Succinate + LL-2,6-Diaminoheptanedioate (R02734, EC 3.5.1.18). Catalysed by succinyl-diaminopimelate desuccinylase: KPN2242_11555, KPN2242_17090.
* LL-2,6-Diaminoheptanedioate <=> meso-2,6-Diaminoheptanedioate (R02735, EC 5.1.1.7). Catalysed by diaminopimelate epimerase: dapF (KPN2242_24540).
* meso-2,6-Diaminoheptanedioate <=> L-Lysine. meso-2,6-Diaminoheptanedioate <=> L-Lysine + CO2 (R00451, EC 4.1.1.20). Catalysed by diaminopimelate decarboxylase: KPN2242_19215.
* Oxamate + Carbamoyl phosphate <=> Oxalureate. Carbamoyl phosphate + Oxamate <=> Orthophosphate + Oxalureate (R02937, EC 2.1.3.5). Catalysed by oxamate carbamoyltransferase: KPN2242_11730.
* L-Fucose <=> L-Fuculose (R03163, EC 5.3.1.25, 5.3.1.3). Catalysed by L-fucose/D-arabinose isomerase: fucI (KPN2242_18800).
* L-Fuculose <=> L-Fuculose 1-phosphate. ATP + L-Fuculose <=> ADP + L-Fuculose 1-phosphate (R03241, EC 2.7.1.51). Catalysed by L-fuculokinase: KPN2242_18805.
* L-Fuculose 1-phosphate <=> (S)-Lactaldehyde + Glycerone phosphate. L-Fuculose 1-phosphate <=> Glycerone phosphate + (S)-Lactaldehyde (R02262, EC 4.1.2.17). Catalysed by L-fuculose-phosphate aldolase: KPN2242_18790.
* D-Fructose <=> D-Fructose 1-phosphate. Protein N(pi)-phospho-L-histidine + D-Fructose <=> Protein histidine + D-Fructose 1-phosphate (R03232, EC 2.7.1.202). Catalysed by fructose PTS system EIIA component: KPN2242_11600; fructose PTS system EIIB component: KPN2242_11595; fructose PTS system EIIBC or EIIC component: KPN2242_11590, KPN2242_16050.
* 2-Carboxy-2,5-dihydro-5-oxofuran-2-acetate <=> 3-Carboxy-cis,cis-muconate (R03307, EC 5.5.1.2). Catalysed by 3-carboxy-cis,cis-muconate cycloisomerase: KPN2242_10500.
* 2-Carboxy-2,5-dihydro-5-oxofuran-2-acetate <=> 2-Oxo-2,3-dihydrofuran-5-acetate. 2-Carboxy-2,5-dihydro-5-oxofuran-2-acetate <=> 2-Oxo-2,3-dihydrofuran-5-acetate + CO2 (R03470, EC 4.1.1.44). Catalysed by 4-carboxymuconolactone decarboxylase: KPN2242_10510, KPN2242_11115, KPN2242_19525, KPN2242_24230.
* D-Allose 6-phosphate <=> D-Allulose 6-phosphate (R09030, EC 5.3.1.6). Catalysed by ribose 5-phosphate isomerase B: KPN2242_08690.
* D-Allulose 6-phosphate <=> D-Fructose 6-phosphate (R09031, EC 5.1.3.-). Catalysed by D-allulose-6-phosphate 3-epimerase: KPN2242_11605.
* Geraniol <=> Geranial. Geraniol + NADP+ <=> Geranial + NADPH + H+ (R03581, EC 1.1.1.183). Catalysed by alcohol/geraniol dehydrogenase (NADP+): KPN2242_01510.
* 7-Methyl-3-oxo-6-octenoyl-CoA <=> 5-Methylhex-4-enoyl-CoA + Acetyl-CoA. 7-Methyl-3-oxo-6-octenoyl-CoA + CoA <=> 5-Methylhex-4-enoyl-CoA + Acetyl-CoA (R08091, EC 2.3.1.16). Catalysed by acetyl-CoA acyltransferase: fadI, fadA.
* (2E)-5-Methylhexa-2,4-dienoyl-CoA <=> 3-Hydroxy-5-methylhex-4-enoyl-CoA. (2E)-5-Methylhexa-2,4-dienoyl-CoA + H2O <=> 3-Hydroxy-5-methylhex-4-enoyl-CoA (R08093, EC 4.2.1.17). Catalysed by enoyl-CoA hydratase: KPN2242_10150; 3-hydroxyacyl-CoA dehydrogenase / enoyl-CoA hydratase / 3-hydroxybutyryl-CoA epimerase: fadJ; 3-hydroxyacyl-CoA dehydrogenase / enoyl-CoA hydratase / 3-hydroxybutyryl-CoA epimerase / enoyl-CoA isomerase: fadB.
* 3-Hydroxy-5-methylhex-4-enoyl-CoA <=> 5-Methyl-3-oxo-4-hexenoyl-CoA. 3-Hydroxy-5-methylhex-4-enoyl-CoA + NAD+ <=> 5-Methyl-3-oxo-4-hexenoyl-CoA + NADH + H+ (R08094, EC 1.1.1.35). Catalysed by 3-hydroxyacyl-CoA dehydrogenase / enoyl-CoA hydratase / 3-hydroxybutyryl-CoA epimerase: fadJ; 3-hydroxyacyl-CoA dehydrogenase / enoyl-CoA hydratase / 3-hydroxybutyryl-CoA epimerase / enoyl-CoA isomerase: fadB.
* 5-Methyl-3-oxo-4-hexenoyl-CoA <=> 3-Methylcrotonyl-CoA. 5-Methyl-3-oxo-4-hexenoyl-CoA + CoA <=> 3-Methylcrotonyl-CoA + Acetyl-CoA (R08095, EC 2.3.1.16). Catalysed by acetyl-CoA acyltransferase: fadI, fadA.
* 2-Aminoethylphosphonate <=> Phosphonoacetaldehyde. 2-Aminoethylphosphonate + Pyruvate <=> Phosphonoacetaldehyde + L-Alanine (R04152, EC 2.6.1.37). Catalysed by 2-aminoethylphosphonate-pyruvate transaminase: KPN2242_23400.
* O-Phospho-L-serine <=> 3-Phosphonooxypyruvate. O-Phospho-L-serine + 2-Oxoglutarate <=> 3-Phosphonooxypyruvate + L-Glutamate (R04173, EC 2.6.1.52). Catalysed by phosphoserine aminotransferase: KPN2242_07745.
* 2,3,4,5-Tetrahydrodipicolinate <=> (2S,4S)-4-Hydroxy-2,3,4,5-tetrahydrodipicolinate. 2,3,4,5-Tetrahydrodipicolinate + NAD+ + H2O <=> (2S,4S)-4-Hydroxy-2,3,4,5-tetrahydrodipicolinate + NADH + H+ (R04198, EC 1.17.1.8). Catalysed by 4-hydroxy-tetrahydrodipicolinate reductase: KPN2242_02620.
* 2,3,4,5-Tetrahydrodipicolinate <=> (2S,4S)-4-Hydroxy-2,3,4,5-tetrahydrodipicolinate. 2,3,4,5-Tetrahydrodipicolinate + NADP+ + H2O <=> (2S,4S)-4-Hydroxy-2,3,4,5-tetrahydrodipicolinate + NADPH + H+ (R04199, EC 1.17.1.8). Catalysed by 4-hydroxy-tetrahydrodipicolinate reductase: KPN2242_02620.
* 3-Chloro-cis,cis-muconate <=> Protoanemonin. 3-Chloro-cis,cis-muconate <=> Protoanemonin + Hydrochloric acid + CO2 (R05390, EC 5.5.1.1). Catalysed by muconate cycloisomerase: KPN2242_12295.
* Protoanemonin <=> cis-Acetylacrylate. Protoanemonin + H2O <=> cis-Acetylacrylate (R05510, EC 3.1.1.45). Catalysed by carboxymethylenebutenolidase: KPN2242_24630.
* 2,3,4,5-Tetrahydrodipicolinate <=> N-Succinyl-2-L-amino-6-oxoheptanedioate. Succinyl-CoA + 2,3,4,5-Tetrahydrodipicolinate + H2O <=> CoA + N-Succinyl-2-L-amino-6-oxoheptanedioate (R04365, EC 2.3.1.117). Catalysed by 2,3,4,5-tetrahydropyridine-2,6-dicarboxylate N-succinyltransferase: dapD (KPN2242_03345).
* N-Succinyl-LL-2,6-diaminoheptanedioate <=> N-Succinyl-2-L-amino-6-oxoheptanedioate. N-Succinyl-LL-2,6-diaminoheptanedioate + 2-Oxoglutarate <=> N-Succinyl-2-L-amino-6-oxoheptanedioate + L-Glutamate (R04475, EC 2.6.1.17). Catalysed by acetylornithine/N-succinyldiaminopimelate aminotransferase: argD (KPN2242_21740).
* (1E,3E)-4-Hydroxybuta-1,3-diene-1,2,4-tricarboxylate <=> (1E)-4-Oxobut-1-ene-1,2,4-tricarboxylate. (1E)-4-Oxobut-1-ene-1,2,4-tricarboxylate <=> (1E,3E)-4-Hydroxybuta-1,3-diene-1,2,4-tricarboxylate (R07839, EC 5.3.2.8). Catalysed by 4-oxalomesaconate tautomerase: KPN2242_23315.
* cis-4-Carboxymethylenebut-2-en-4-olide <=> 2-Maleylacetate. cis-4-Carboxymethylenebut-2-en-4-olide + H2O <=> 2-Maleylacetate (R03893, EC 3.1.1.45). Catalysed by carboxymethylenebutenolidase: KPN2242_24630.
* 4-Methylmuconolactone <=> 3-Methyl-cis,cis-hexadienedioate (R05300, EC 5.5.1.1). Catalysed by muconate cycloisomerase: KPN2242_12295.
* trans-3-Chloro-2-propene-1-ol <=> trans-3-Chloroallyl aldehyde. trans-3-Chloro-2-propene-1-ol + NAD+ <=> trans-3-Chloroallyl aldehyde + NADH + H+ (R05233, EC 1.1.1.1). Catalysed by alcohol dehydrogenase: KPN2242_24075; S-(hydroxymethyl)glutathione dehydrogenase / alcohol dehydrogenase: KPN2242_12690; acetaldehyde dehydrogenase / alcohol dehydrogenase: KPN2242_14015; alcohol dehydrogenase, propanol-preferring: KPN2242_12185.
* cis-3-Chloro-2-propene-1-ol <=> cis-3-Chloroallyl aldehyde. cis-3-Chloro-2-propene-1-ol + NAD+ <=> cis-3-Chloroallyl aldehyde + NADH + H+ (R05234, EC 1.1.1.1). Catalysed by alcohol dehydrogenase: KPN2242_24075; S-(hydroxymethyl)glutathione dehydrogenase / alcohol dehydrogenase: KPN2242_12690; acetaldehyde dehydrogenase / alcohol dehydrogenase: KPN2242_14015; alcohol dehydrogenase, propanol-preferring: KPN2242_12185.
* Phenylacetaldehyde <=> Phenylacetic acid. Phenylacetaldehyde + NAD+ + H2O <=> Phenylacetic acid + NADH + H+ (R02536, EC 1.2.1.39). Catalysed by phenylacetaldehyde dehydrogenase: KPN2242_05495, KPN2242_10050.
* Benzoylacetyl-CoA <=> Benzoyl-CoA. Benzoylacetyl-CoA + CoA <=> Benzoyl-CoA + Acetyl-CoA (R05506, EC 2.3.1.16). Catalysed by acetyl-CoA acyltransferase: fadI, fadA.
* 3-(2,3-Dihydroxyphenyl)propanoate <=> 2-Hydroxy-6-oxonona-2,4-diene-1,9-dioate. 3-(2,3-Dihydroxyphenyl)propanoate + Oxygen <=> 2-Hydroxy-6-oxonona-2,4-diene-1,9-dioate (R04376, EC 1.13.11.16). Catalysed by 2,3-dihydroxyphenylpropionate 1,2-dioxygenase: mhpB.
* 3-(3-Hydroxyphenyl)propanoic acid <=> 3-(2,3-Dihydroxyphenyl)propanoate. 3-(3-Hydroxyphenyl)propanoic acid + Oxygen + NADH + H+ <=> 3-(2,3-Dihydroxyphenyl)propanoate + H2O + NAD+ (R06786, EC 1.14.13.127). Catalysed by 3-(3-hydroxy-phenyl)propionate hydroxylase: mhpA.
* 4-Chlorocatechol <=> 3-Chloro-cis,cis-muconate. 4-Chlorocatechol + Oxygen <=> 3-Chloro-cis,cis-muconate (R04258, EC 1.13.11.1). Catalysed by catechol 1,2-dioxygenase: KPN2242_12285.
* Lactoyl-CoA <=> (S)-Lactate. Lactoyl-CoA + Acetate <=> (S)-Lactate + Acetyl-CoA (R05508, EC 2.8.3.1). Catalysed by propionate CoA-transferase: KPN2242_11385.
* cis-2-Chloro-4-carboxymethylenebut-2-en-1,4-olide <=> 2-Chloromaleylacetate. cis-2-Chloro-4-carboxymethylenebut-2-en-1,4-olide + H2O <=> 2-Chloromaleylacetate (R05511, EC 3.1.1.45). Catalysed by carboxymethylenebutenolidase: KPN2242_24630.
* trans-4-Carboxymethylenebut-2-en-4-olide <=> 2-Maleylacetate. trans-4-Carboxymethylenebut-2-en-4-olide + H2O <=> 2-Maleylacetate (R06838, EC 3.1.1.45). Catalysed by carboxymethylenebutenolidase: KPN2242_24630.
* D-Mannonate <=> 2-Dehydro-3-deoxy-D-gluconate. D-Mannonate <=> 2-Dehydro-3-deoxy-D-gluconate + H2O (R05606, EC 4.2.1.8). Catalysed by mannonate dehydratase: KPN2242_16090, KPN2242_21175.
* 2,5-Dichloro-carboxymethylenebut-2-en-4-olide <=> 2,5-Dichloro-4-oxohex-2-enedioate. 2,5-Dichloro-carboxymethylenebut-2-en-4-olide + H2O <=> 2,5-Dichloro-4-oxohex-2-enedioate (R06835, EC 3.1.1.45). Catalysed by carboxymethylenebutenolidase: KPN2242_24630.
* 1-Hydroxymethylnaphthalene <=> 1-Naphthaldehyde. 1-Hydroxymethylnaphthalene + NAD+ <=> 1-Naphthaldehyde + NADH + H+ (R06917, EC 1.1.1.1). Catalysed by alcohol dehydrogenase: KPN2242_24075; S-(hydroxymethyl)glutathione dehydrogenase / alcohol dehydrogenase: KPN2242_12690; acetaldehyde dehydrogenase / alcohol dehydrogenase: KPN2242_14015; alcohol dehydrogenase, propanol-preferring: KPN2242_12185.
* (2-Naphthyl)methanol <=> 2-Naphthaldehyde. (2-Naphthyl)methanol + NAD+ <=> 2-Naphthaldehyde + NADH + H+ (R06927, EC 1.1.1.1). Catalysed by alcohol dehydrogenase: KPN2242_24075; S-(hydroxymethyl)glutathione dehydrogenase / alcohol dehydrogenase: KPN2242_12690; acetaldehyde dehydrogenase / alcohol dehydrogenase: KPN2242_14015; alcohol dehydrogenase, propanol-preferring: KPN2242_12185.
* Phenylacetonitrile <=> Phenylacetic acid. Phenylacetonitrile + 2 H2O <=> Phenylacetic acid + Ammonia (R07855, EC 3.5.5.1). Catalysed by nitrilase: KPN2242_25871.
* 3-Hydroxy-5-oxohexanoate <=> 3-Hydroxy-5-oxohexanoyl-CoA. 3-Hydroxy-5-oxohexanoate + Acetyl-CoA <=> 3-Hydroxy-5-oxohexanoyl-CoA + Acetate (R07832, EC 2.8.3.8). Catalysed by acetate CoA/acetoacetate CoA-transferase alpha subunit: KPN2242_16275; acetate CoA/acetoacetate CoA-transferase beta subunit: KPN2242_16280.
* Benzonitrile <=> Benzoate. Benzonitrile + 2 H2O <=> Benzoate + Ammonia (R05591, EC 3.5.5.1). Catalysed by nitrilase: KPN2242_25871.
* Trinitrotoluene <=> 4-Hydroxylamino-2,6-dinitrotoluene. Trinitrotoluene + 2 NADPH + 2 H+ <=> 4-Hydroxylamino-2,6-dinitrotoluene + 2 NADP+ + H2O (R08014, EC 1.-.-.-). Catalysed by nitroreductase / dihydropteridine reductase: KPN2242_05595.
* Trinitrotoluene <=> 4-Hydroxylamino-2,6-dinitrotoluene. Trinitrotoluene + 2 NADH + 2 H+ <=> 4-Hydroxylamino-2,6-dinitrotoluene + 2 NAD+ + H2O (R08017, EC 1.-.-.-). Catalysed by nitroreductase / dihydropteridine reductase: KPN2242_05595.
* Trinitrotoluene <=> 2-Hydroxylamino-4,6-dinitrotoluene. Trinitrotoluene + 2 NADH + 2 H+ <=> 2-Hydroxylamino-4,6-dinitrotoluene + 2 NAD+ + H2O (R08042, EC 1.-.-.-). Catalysed by nitroreductase / dihydropteridine reductase: KPN2242_05595.
* Nerol <=> cis-Citral. Nerol + NADP+ <=> cis-Citral + NADPH + H+ (R08083, EC 1.1.1.183). Catalysed by alcohol/geraniol dehydrogenase (NADP+): KPN2242_01510.
* 2-Fluorobenzoate <=> 2-Fluorocyclohexadiene-cis,cis-1,2-diol-1-carboxylate. 2-Fluorobenzoate + NADH + H+ + Oxygen <=> 2-Fluorocyclohexadiene-cis,cis-1,2-diol-1-carboxylate + NAD+ (R08100, EC 1.14.12.10). Catalysed by benzoate/toluate 1,2-dioxygenase subunit alpha: KPN2242_12280; benzoate/toluate 1,2-dioxygenase subunit beta: KPN2242_12275; benzoate/toluate 1,2-dioxygenase reductase component: KPN2242_12270.
* 2-Fluorobenzoate <=> 6-Fluorocyclohexadiene-cis,cis-1,2-diol-1-carboxylate. 2-Fluorobenzoate + NADH + H+ + Oxygen <=> 6-Fluorocyclohexadiene-cis,cis-1,2-diol-1-carboxylate + NAD+ (R08101, EC 1.14.12.10). Catalysed by benzoate/toluate 1,2-dioxygenase subunit alpha: KPN2242_12280; benzoate/toluate 1,2-dioxygenase subunit beta: KPN2242_12275; benzoate/toluate 1,2-dioxygenase reductase component: KPN2242_12270.
* 3-Fluorocatechol <=> 2-Fluoro-cis,cis-muconate. 3-Fluorocatechol + Oxygen <=> 2-Fluoro-cis,cis-muconate (R08114, EC 1.13.11.1). Catalysed by catechol 1,2-dioxygenase: KPN2242_12285.
* 5-Fluoromuconolactone <=> 2-Maleylacetate. 5-Fluoromuconolactone + H2O <=> 2-Maleylacetate + Hydrofluoric acid (R08120, EC 3.1.1.45). Catalysed by carboxymethylenebutenolidase: KPN2242_24630.
* 4-Fluorocatechol <=> 3-Fluoro-cis,cis-muconate. 4-Fluorocatechol + Oxygen <=> 3-Fluoro-cis,cis-muconate (R08115, EC 1.13.11.1). Catalysed by catechol 1,2-dioxygenase: KPN2242_12285.
* 3-Fluoro-cis,cis-muconate <=> 4-Fluoromuconolactone (R08116, EC 5.5.1.1). Catalysed by muconate cycloisomerase: KPN2242_12295.
* 4-Fluoromuconolactone <=> 2-Maleylacetate. 4-Fluoromuconolactone + H2O <=> 2-Maleylacetate + Hydrofluoric acid (R08121, EC 3.1.1.45). Catalysed by carboxymethylenebutenolidase: KPN2242_24630.
* 3-Fluorobenzoate <=> 3-Fluorocyclohexadiene-cis,cis-1,2-diol-1-carboxylate. 3-Fluorobenzoate + NADH + Oxygen + H+ <=> 3-Fluorocyclohexadiene-cis,cis-1,2-diol-1-carboxylate + NAD+ (R08108, EC 1.14.12.10). Catalysed by benzoate/toluate 1,2-dioxygenase subunit alpha: KPN2242_12280; benzoate/toluate 1,2-dioxygenase subunit beta: KPN2242_12275; benzoate/toluate 1,2-dioxygenase reductase component: KPN2242_12270.
* 3-Fluorocyclohexadiene-cis,cis-1,2-diol-1-carboxylate <=> 3-Fluorocatechol. 3-Fluorocyclohexadiene-cis,cis-1,2-diol-1-carboxylate + NAD+ <=> 3-Fluorocatechol + NADH + CO2 + H+ (R08111, EC 1.3.1.25). Catalysed by dihydroxycyclohexadiene carboxylate dehydrogenase: benD.
* 3-Fluorobenzoate <=> 5-Fluorocyclohexadiene-cis,cis-1,2-diol-1-carboxylate. 3-Fluorobenzoate + NADH + H+ + Oxygen <=> 5-Fluorocyclohexadiene-cis,cis-1,2-diol-1-carboxylate + NAD+ (R08109, EC 1.14.12.10). Catalysed by benzoate/toluate 1,2-dioxygenase subunit alpha: KPN2242_12280; benzoate/toluate 1,2-dioxygenase subunit beta: KPN2242_12275; benzoate/toluate 1,2-dioxygenase reductase component: KPN2242_12270.
* 5-Fluorocyclohexadiene-cis,cis-1,2-diol-1-carboxylate <=> 4-Fluorocatechol. 5-Fluorocyclohexadiene-cis,cis-1,2-diol-1-carboxylate + NAD+ <=> 4-Fluorocatechol + NADH + CO2 + H+ (R08112, EC 1.3.1.25). Catalysed by dihydroxycyclohexadiene carboxylate dehydrogenase: benD.
* 4-Fluorobenzoate <=> 4-Fluorocyclohexadiene-cis,cis-1,2-diol-1-carboxylate. 4-Fluorobenzoate + NADH + H+ + Oxygen <=> 4-Fluorocyclohexadiene-cis,cis-1,2-diol-1-carboxylate + NAD+ (R08110, EC 1.14.12.10). Catalysed by benzoate/toluate 1,2-dioxygenase subunit alpha: KPN2242_12280; benzoate/toluate 1,2-dioxygenase subunit beta: KPN2242_12275; benzoate/toluate 1,2-dioxygenase reductase component: KPN2242_12270.
* 4-Fluorocyclohexadiene-cis,cis-1,2-diol-1-carboxylate <=> 4-Fluorocatechol. 4-Fluorocyclohexadiene-cis,cis-1,2-diol-1-carboxylate + NAD+ <=> 4-Fluorocatechol + NADH + CO2 + H+ (R08113, EC 1.3.1.25). Catalysed by dihydroxycyclohexadiene carboxylate dehydrogenase: benD.
* Tetrachlorocatechol <=> Tetrachloro-cis,cis-muconate. Tetrachlorocatechol + Oxygen <=> Tetrachloro-cis,cis-muconate (R09134, EC 1.13.11.1). Catalysed by catechol 1,2-dioxygenase: KPN2242_12285.
* 2,3,5-Trichlorodienelactone <=> 2,3,5-Trichloromaleylacetate. 2,3,5-Trichlorodienelactone + H2O <=> 2,3,5-Trichloromaleylacetate (R09136, EC 3.1.1.45). Catalysed by carboxymethylenebutenolidase: KPN2242_24630.
* 3-Chloro-2-methyldienelactone <=> 3-Chloro-2-methylmaleylacetate. 3-Chloro-2-methyldienelactone + H2O <=> 3-Chloro-2-methylmaleylacetate (R09220, EC 3.1.1.45). Catalysed by carboxymethylenebutenolidase: KPN2242_24630.
* 2-Chloro-5-methyl-cis-dienelactone <=> 2-Chloro-5-methylmaleylacetate. 2-Chloro-5-methyl-cis-dienelactone + H2O <=> 2-Chloro-5-methylmaleylacetate (R09222, EC 3.1.1.45). Catalysed by carboxymethylenebutenolidase: KPN2242_24630.
* Gallate <=> 1,2,3-Trihydroxybenzene. Gallate <=> 1,2,3-Trihydroxybenzene + CO2 (R03247, EC 4.1.1.59). Catalysed by gallate decarboxylase subunit C: KPN2242_08915.
* Ethanol <=> Acetaldehyde. Ethanol + Ubiquinone <=> Acetaldehyde + Ubiquinol (R09479, EC 1.1.5.5). Catalysed by alcohol dehydrogenase (quinone), cytochrome c subunit: KPN2242_13360.
* 1D-chiro-Inositol <=> 1-Keto-D-chiro-inositol. 1D-chiro-Inositol + NAD+ <=> 1-Keto-D-chiro-inositol + NADH + H+ (R09951, EC 1.1.1.369). Catalysed by myo-inositol 2-dehydrogenase / D-chiro-inositol 1-dehydrogenase: KPN2242_01470, KPN2242_05315.
* 1-Keto-D-chiro-inositol <=> 2,4,6/3,5-Pentahydroxycyclohexanone (R09952, EC 5.3.99.11). Catalysed by 2-keto-myo-inositol isomerase: KPN2242_01435.
* Methanesulfonic acid <=> Sulfite. Methanesulfonic acid + Reduced FMN + Oxygen <=> FMN + Sulfite + H2O + Formaldehyde (R10206, EC 1.14.14.34, 1.14.14.5). Catalysed by FMN reductase: KPN2242_07915; alkanesulfonate monooxygenase: KPN2242_07905, KPN2242_13510, KPN2242_18770.
* 2,6-Dihydroxybenzoate <=> Resorcinol. 2,6-Dihydroxybenzoate <=> Resorcinol + CO2 (R11353, EC 4.1.1.103). Catalysed by gamma-resorcylate decarboxylase: KPN2242_24405.
* Oxamate <=> Ammonia + Oxalate. Oxamate + H2O <=> Oxalate + Ammonia (R11617, EC 3.5.1.126). Catalysed by oxamate amidohydrolase: KPN2242_11720.
* 3,24-Dioxocholest-4-en-26-oyl-CoA <=> 3-Oxochol-4-en-24-oyl-CoA. 3,24-Dioxocholest-4-en-26-oyl-CoA + CoA <=> 3-Oxochol-4-en-24-oyl-CoA + Propanoyl-CoA (R13467, EC 2.3.1.16). Catalysed by acetyl-CoA acyltransferase: fadI, fadA.
* 3,22-Dioxochol-4-en-24-oyl-CoA <=> 3-Oxopregnene-20-carboxyl-CoA. 3,22-Dioxochol-4-en-24-oyl-CoA + CoA <=> 3-Oxopregnene-20-carboxyl-CoA + Acetyl-CoA (R13471, EC 2.3.1.16). Catalysed by acetyl-CoA acyltransferase: fadI, fadA.
* 3-[(3aS,4S,5R,7aS)-5-Hydroxy-7a-methyl-1-oxooctahydro-1H-inden-4-yl]-3-oxopropanoyl-CoA <=> (3aS,4S,5R,7aS)-5-Hydroxy-7a-methyl-1-oxooctahydro-1H-indene-4-carboxyl-CoA + Acetyl-CoA. 3-[(3aS,4S,5R,7aS)-5-Hydroxy-7a-methyl-1-oxooctahydro-1H-inden-4-yl]-3-oxopropanoyl-CoA + CoA <=> (3aS,4S,5R,7aS)-5-Hydroxy-7a-methyl-1-oxooctahydro-1H-indene-4-carboxyl-CoA + Acetyl-CoA (R13479, EC 2.3.1.16). Catalysed by acetyl-CoA acyltransferase: fadI, fadA.
* 9-Carboxy-6-methyl-3,7-dioxononanoyl-CoA <=> 7-Carboxy-4-methyl-5-oxoheptanoyl-CoA. 9-Carboxy-6-methyl-3,7-dioxononanoyl-CoA + CoA <=> 7-Carboxy-4-methyl-5-oxoheptanoyl-CoA + Acetyl-CoA (R13483, EC 2.3.1.16). Catalysed by acetyl-CoA acyltransferase: fadI, fadA.

Other genes on the map:
* fucU (KPN2242_18810): L-fucose mutarotase [K02431; EC 5.1.3.29]
* KPN2242_19230: cupin 2 domain-containing protein [K26933; EC 4.2.99.25]

Modules complete in this genome:
* Pentose phosphate pathway (Pentose phosphate cycle) (M00004)
* Pentose phosphate pathway, oxidative phase, glucose-6P => ribulose-5P (M00006)
* Pentose phosphate pathway, non-oxidative phase, fructose-6P => ribose-5P (M00007)
* Entner-Doudoroff pathway, glucose-6P => glyceraldehyde-3P + pyruvate (M00008)
* Assimilatory sulfate reduction, sulfate => H2S (M00176)
* Homoprotocatechuate degradation, homoprotocatechuate => 2-oxohept-3-enedioate (M00533)
* Trans-cinnamate degradation, trans-cinnamate => acetyl-CoA (M00545)
* Ascorbate degradation, ascorbate => D-xylulose-5P (M00550)
* Assimilatory nitrate reduction, nitrate => ammonia (M00531)
* Dissimilatory nitrate reduction, nitrate => ammonia (M00530)
* Benzoate degradation, benzoate => catechol / methylbenzoate => methylcatechol (M00551)
* Catechol ortho-cleavage, catechol => 3-oxoadipate (M00568)
* Galacturonate degradation, bacteria, galacturonate => pyruvate + glyceraldehyde-3P (M00631)
* Phosphate acetyltransferase-acetate kinase pathway, acetyl-CoA => acetate (M00579)
* CAM (Crassulacean acid metabolism), dark (M00168)
* Lysine degradation, bacteria, L-lysine => succinate (M00956)
